# Metabolic pathways - Bacteroides helcogenes (part 3 of 6)
KEGG pathway bhl01100
Organism: Bacteroides helcogenes (Prokaryotes > Bacteria > Bacteroidota > Bacteroides)
The steps and any description are KEGG's general ones. This genome's genes are matched to them by orthology.

## De novo purine biosynthesis, PRPP + glutamine => IMP (module M00048, partly present)
(1) 5-Phospho-alpha-D-ribose 1-diphosphate + L-Glutamine <=> 5-Phosphoribosylamine. 5-Phosphoribosylamine + Diphosphate + L-Glutamate <=> L-Glutamine + 5-Phospho-alpha-D-ribose 1-diphosphate + H2O (R01072, EC 2.4.2.14). Catalysed by amidophosphoribosyltransferase: Bache_1673, Bache_2100.
(2) 5-Phosphoribosylamine <=> 5'-Phosphoribosylglycinamide. ATP + 5-Phosphoribosylamine + Glycine <=> ADP + Orthophosphate + 5'-Phosphoribosylglycinamide (R04144, EC 6.3.4.13). Catalysed by phosphoribosylamine---glycine ligase: Bache_0781.
(3) 5'-Phosphoribosylglycinamide <=> 5'-Phosphoribosyl-N-formylglycinamide. 10-Formyltetrahydrofolate + 5'-Phosphoribosylglycinamide <=> Tetrahydrofolate + 5'-Phosphoribosyl-N-formylglycinamide (R04325, EC 2.1.2.2). Catalysed by phosphoribosylglycinamide formyltransferase 1: Bache_0552. Alternatively: Formate + ATP + 5'-Phosphoribosylglycinamide <=> ADP + Orthophosphate + 5'-Phosphoribosyl-N-formylglycinamide (R06974, EC 6.3.1.21). Catalysed by phosphoribosylglycinamide formyltransferase 2: Bache_2194.
(4) 5'-Phosphoribosyl-N-formylglycinamide <=> 2-(Formamido)-N1-(5'-phosphoribosyl)acetamidine. ATP + 5'-Phosphoribosyl-N-formylglycinamide + L-Glutamine + H2O <=> ADP + Orthophosphate + 2-(Formamido)-N1-(5'-phosphoribosyl)acetamidine + L-Glutamate (R04463, EC 6.3.5.3). Catalysed by phosphoribosylformylglycinamidine synthase: Bache_3097.
(5) 2-(Formamido)-N1-(5'-phosphoribosyl)acetamidine <=> Aminoimidazole ribotide. ATP + 2-(Formamido)-N1-(5'-phosphoribosyl)acetamidine <=> ADP + Orthophosphate + Aminoimidazole ribotide (R04208, EC 6.3.3.1). Catalysed by phosphoribosylformylglycinamidine cyclo-ligase: Bache_1404.
(6) Aminoimidazole ribotide <=> 5-Carboxyamino-1-(5-phospho-D-ribosyl)imidazole. Reaction R07404. No gene is listed for this step.
(7) 5-Carboxyamino-1-(5-phospho-D-ribosyl)imidazole <=> 1-(5-Phospho-D-ribosyl)-5-amino-4-imidazolecarboxylate (R07405, EC 5.4.99.18). Catalysed by 5-(carboxyamino)imidazole ribonucleotide mutase: Bache_0946.
(8) 1-(5-Phospho-D-ribosyl)-5-amino-4-imidazolecarboxylate <=> 1-(5'-Phosphoribosyl)-5-amino-4-(N-succinocarboxamide)-imidazole. ATP + 1-(5-Phospho-D-ribosyl)-5-amino-4-imidazolecarboxylate + L-Aspartate <=> ADP + Orthophosphate + 1-(5'-Phosphoribosyl)-5-amino-4-(N-succinocarboxamide)-imidazole (R04591, EC 6.3.2.6). Catalysed by phosphoribosylaminoimidazole-succinocarboxamide synthase: Bache_1416.
(9) 1-(5'-Phosphoribosyl)-5-amino-4-(N-succinocarboxamide)-imidazole <=> 1-(5'-Phosphoribosyl)-5-amino-4-imidazolecarboxamide. 1-(5'-Phosphoribosyl)-5-amino-4-(N-succinocarboxamide)-imidazole <=> Fumarate + 1-(5'-Phosphoribosyl)-5-amino-4-imidazolecarboxamide (R04559, EC 4.3.2.2). Catalysed by adenylosuccinate lyase: Bache_0152.
(10) 1-(5'-Phosphoribosyl)-5-amino-4-imidazolecarboxamide <=> 1-(5'-Phosphoribosyl)-5-formamido-4-imidazolecarboxamide. 10-Formyltetrahydrofolate + 1-(5'-Phosphoribosyl)-5-amino-4-imidazolecarboxamide <=> Tetrahydrofolate + 1-(5'-Phosphoribosyl)-5-formamido-4-imidazolecarboxamide (R04560, EC 2.1.2.3). Catalysed by phosphoribosylaminoimidazolecarboxamide formyltransferase / IMP cyclohydrolase: IMP cyclohydrolase (Bache_1145).
(11) 1-(5'-Phosphoribosyl)-5-formamido-4-imidazolecarboxamide <=> IMP. IMP + H2O <=> 1-(5'-Phosphoribosyl)-5-formamido-4-imidazolecarboxamide (R01127, EC 3.5.4.10). Catalysed by phosphoribosylaminoimidazolecarboxamide formyltransferase / IMP cyclohydrolase: IMP cyclohydrolase.

## KDO2-lipid A biosynthesis, Raetz pathway, LpxL-LpxM type (module M00060, partly present)
(1) UDP-N-acetyl-alpha-D-glucosamine <=> UDP-3-O-(3-hydroxytetradecanoyl)-N-acetylglucosamine. (3R)-3-Hydroxytetradecanoyl-[acyl-carrier protein] + UDP-N-acetyl-alpha-D-glucosamine <=> Acyl-carrier protein + UDP-3-O-(3-hydroxytetradecanoyl)-N-acetylglucosamine (R04567, EC 2.3.1.129). Catalysed by UDP-N-acetylglucosamine acyltransferase: Bache_1384.
(2) UDP-3-O-(3-hydroxytetradecanoyl)-N-acetylglucosamine <=> UDP-3-O-(3-hydroxytetradecanoyl)-D-glucosamine. UDP-3-O-(3-hydroxytetradecanoyl)-N-acetylglucosamine + H2O <=> UDP-3-O-(3-hydroxytetradecanoyl)-D-glucosamine + Acetate (R04587, EC 3.5.1.108). Catalysed by UDP-3-O-[3-hydroxymyristoyl] N-acetylglucosamine deacetylase / 3-hydroxyacyl-[acyl-carrier-protein] dehydratase: Bache_1385.
(3) UDP-3-O-(3-hydroxytetradecanoyl)-D-glucosamine <=> UDP-2,3-bis(3-hydroxytetradecanoyl)glucosamine. UDP-3-O-(3-hydroxytetradecanoyl)-D-glucosamine + (3R)-3-Hydroxytetradecanoyl-[acyl-carrier protein] <=> UDP-2,3-bis(3-hydroxytetradecanoyl)glucosamine + Acyl-carrier protein (R04550, EC 2.3.1.191). Catalysed by UDP-3-O-[3-hydroxymyristoyl] glucosamine N-acyltransferase: Bache_1386.
(4) UDP-2,3-bis(3-hydroxytetradecanoyl)glucosamine <=> Lipid X. UDP-2,3-bis(3-hydroxytetradecanoyl)glucosamine + H2O <=> UMP + Lipid X (R04549, EC 3.6.1.54). Catalysed by UDP-2,3-diacylglucosamine hydrolase: Bache_0351.
(5) UDP-2,3-bis(3-hydroxytetradecanoyl)glucosamine + Lipid X <=> Lipid A disaccharide. UDP-2,3-bis(3-hydroxytetradecanoyl)glucosamine + Lipid X <=> UDP + Lipid A disaccharide (R04606, EC 2.4.1.182). Catalysed by lipid-A-disaccharide synthase: Bache_1254.
(6) Lipid A disaccharide <=> 2,3,2'3'-Tetrakis(3-hydroxytetradecanoyl)-D-glucosaminyl-1,6-beta-D-glucosamine 1,4'-bisphosphate. ATP + Lipid A disaccharide <=> ADP + 2,3,2'3'-Tetrakis(3-hydroxytetradecanoyl)-D-glucosaminyl-1,6-beta-D-glucosamine 1,4'-bisphosphate (R04657, EC 2.7.1.130). Catalysed by tetraacyldisaccharide 4'-kinase: Bache_3175.
(7) 2,3,2'3'-Tetrakis(3-hydroxytetradecanoyl)-D-glucosaminyl-1,6-beta-D-glucosamine 1,4'-bisphosphate <=> 3-Deoxy-D-manno-octulosonyl-lipid IV(A). 2,3,2'3'-Tetrakis(3-hydroxytetradecanoyl)-D-glucosaminyl-1,6-beta-D-glucosamine 1,4'-bisphosphate + CMP-3-deoxy-D-manno-octulosonate <=> 3-Deoxy-D-manno-octulosonyl-lipid IV(A) + CMP (R04658, EC 2.4.99.12). Catalysed by 3-deoxy-D-manno-octulosonic-acid transferase: Bache_1035.
(8) 3-Deoxy-D-manno-octulosonyl-lipid IV(A) <=> KDO2-lipid IVA. 3-Deoxy-D-manno-octulosonyl-lipid IV(A) + CMP-3-deoxy-D-manno-octulosonate <=> KDO2-lipid IVA + CMP (R05074, EC 2.4.99.13). Catalysed by 3-deoxy-D-manno-octulosonic-acid transferase: Bache_1035.
(9) KDO2-lipid IVA <=> Lauroyl-KDO2-lipid IV(A). Dodecanoyl-[acyl-carrier protein] + KDO2-lipid IVA <=> Lauroyl-KDO2-lipid IV(A) + Acyl-carrier protein (R05146, EC 2.3.1.241). Catalysed by Kdo2-lipid IVA lauroyltransferase/acyltransferase: Bache_0549.
(10) Lauroyl-KDO2-lipid IV(A) <=> KDO2-lipid A. Reaction R05075. No gene is listed for this step.

## Riboflavin biosynthesis, plants and bacteria, GTP => riboflavin/FMN/FAD (module M00125, partly present)
(1) GTP <=> 2,5-Diamino-6-(5-phospho-D-ribosylamino)pyrimidin-4(3H)-one. GTP + 4 H2O <=> Formate + 2,5-Diamino-6-(5-phospho-D-ribosylamino)pyrimidin-4(3H)-one + 2 Orthophosphate (R00425, EC 3.5.4.25). Catalysed by 3,4-dihydroxy 2-butanone 4-phosphate synthase / GTP cyclohydrolase II: Bache_0215.
(2) 2,5-Diamino-6-(5-phospho-D-ribosylamino)pyrimidin-4(3H)-one <=> 5-Amino-6-(5'-phosphoribosylamino)uracil. 2,5-Diamino-6-(5-phospho-D-ribosylamino)pyrimidin-4(3H)-one + H2O <=> 5-Amino-6-(5'-phosphoribosylamino)uracil + Ammonia (R03459, EC 3.5.4.26). Catalysed by diaminohydroxyphosphoribosylaminopyrimidine deaminase / 5-amino-6-(5-phosphoribosylamino)uracil reductase: Bache_0320.
(3) 5-Amino-6-(5'-phosphoribosylamino)uracil <=> 5-Amino-6-(5'-phospho-D-ribitylamino)uracil. 5-Amino-6-(5'-phospho-D-ribitylamino)uracil + NADP+ <=> 5-Amino-6-(5'-phosphoribosylamino)uracil + NADPH + H+ (R03458, EC 1.1.1.193). Catalysed by diaminohydroxyphosphoribosylaminopyrimidine deaminase / 5-amino-6-(5-phosphoribosylamino)uracil reductase: Bache_0320.
(4) 5-Amino-6-(5'-phospho-D-ribitylamino)uracil <=> 5-Amino-6-(1-D-ribitylamino)uracil. Reaction R07280. No gene is listed for this step.
(5) New starting compound: D-Ribulose 5-phosphate <=> L-3,4-Dihydroxybutan-2-one 4-phosphate. D-Ribulose 5-phosphate <=> L-3,4-Dihydroxybutan-2-one 4-phosphate + Formate (R07281, EC 4.1.99.12). Catalysed by 3,4-dihydroxy 2-butanone 4-phosphate synthase / GTP cyclohydrolase II: Bache_0215.
(6) 5-Amino-6-(1-D-ribitylamino)uracil + L-3,4-Dihydroxybutan-2-one 4-phosphate <=> 6,7-Dimethyl-8-(D-ribityl)lumazine. 5-Amino-6-(1-D-ribitylamino)uracil + L-3,4-Dihydroxybutan-2-one 4-phosphate <=> 6,7-Dimethyl-8-(D-ribityl)lumazine + 2 H2O + Orthophosphate (R04457, EC 2.5.1.78). Catalysed by 6,7-dimethyl-8-ribityllumazine synthase: Bache_1439.
(7) 6,7-Dimethyl-8-(D-ribityl)lumazine <=> Riboflavin. 2 6,7-Dimethyl-8-(D-ribityl)lumazine <=> Riboflavin + 5-Amino-6-(1-D-ribitylamino)uracil (R00066, EC 2.5.1.9). Catalysed by riboflavin synthase: Bache_1923.
(8) Riboflavin <=> FMN. ATP + Riboflavin <=> ADP + FMN (R00549, EC 2.7.1.26). Catalysed by riboflavin kinase / FMN adenylyltransferase: riboflavin kinase (Bache_0970).
(9) FMN <=> FAD. ATP + FMN <=> Diphosphate + FAD (R00161, EC 2.7.7.2). Catalysed by riboflavin kinase / FMN adenylyltransferase: riboflavin kinase.

## C5 isoprenoid biosynthesis, non-mevalonate pathway (module M00096, partly present)
(1) D-Glyceraldehyde 3-phosphate + Pyruvate <=> 1-Deoxy-D-xylulose 5-phosphate. Pyruvate + D-Glyceraldehyde 3-phosphate <=> 1-Deoxy-D-xylulose 5-phosphate + CO2 (R05636, EC 2.2.1.7). Catalysed by 1-deoxy-D-xylulose-5-phosphate synthase: Bache_1304, Bache_1862.
(2) 1-Deoxy-D-xylulose 5-phosphate <=> 2-C-Methyl-D-erythritol 4-phosphate. 2-C-Methyl-D-erythritol 4-phosphate + NADP+ <=> 1-Deoxy-D-xylulose 5-phosphate + NADPH + H+ (R05688, EC 1.1.1.267). Catalysed by 1-deoxy-D-xylulose-5-phosphate reductoisomerase: Bache_3220.
(3) 2-C-Methyl-D-erythritol 4-phosphate <=> 4-(Cytidine 5'-diphospho)-2-C-methyl-D-erythritol. 2-C-Methyl-D-erythritol 4-phosphate + CTP <=> 4-(Cytidine 5'-diphospho)-2-C-methyl-D-erythritol + Diphosphate (R05633, EC 2.7.7.60). Catalysed by 2-C-methyl-D-erythritol 4-phosphate cytidylyltransferase: Bache_0085.
(4) 4-(Cytidine 5'-diphospho)-2-C-methyl-D-erythritol <=> 2-Phospho-4-(cytidine 5'-diphospho)-2-C-methyl-D-erythritol. 4-(Cytidine 5'-diphospho)-2-C-methyl-D-erythritol + ATP <=> 2-Phospho-4-(cytidine 5'-diphospho)-2-C-methyl-D-erythritol + ADP (R05634, EC 2.7.1.148). Catalysed by 4-diphosphocytidyl-2-C-methyl-D-erythritol kinase: Bache_2195.
(5) 2-Phospho-4-(cytidine 5'-diphospho)-2-C-methyl-D-erythritol <=> 2-C-Methyl-D-erythritol 2,4-cyclodiphosphate. 2-Phospho-4-(cytidine 5'-diphospho)-2-C-methyl-D-erythritol <=> 2-C-Methyl-D-erythritol 2,4-cyclodiphosphate + CMP (R05637, EC 4.6.1.12). Catalysed by 2-C-methyl-D-erythritol 2,4-cyclodiphosphate synthase: Bache_0140.
(6) 2-C-Methyl-D-erythritol 2,4-cyclodiphosphate <=> 1-Hydroxy-2-methyl-2-butenyl 4-diphosphate. 2-C-Methyl-D-erythritol 2,4-cyclodiphosphate + 2 Reduced ferredoxin <=> 1-Hydroxy-2-methyl-2-butenyl 4-diphosphate + H2O + 2 Oxidized ferredoxin (R08689, EC 1.17.7.1). Catalysed by (E)-4-hydroxy-3-methylbut-2-enyl-diphosphate synthase: Bache_0945. Alternatively: 1-Hydroxy-2-methyl-2-butenyl 4-diphosphate + H2O + Oxidized flavodoxin <=> 2-C-Methyl-D-erythritol 2,4-cyclodiphosphate + Reduced flavodoxin (R10859, EC 1.17.7.3). Catalysed by (E)-4-hydroxy-3-methylbut-2-enyl-diphosphate synthase: Bache_0945.
(7) 1-Hydroxy-2-methyl-2-butenyl 4-diphosphate <=> Isopentenyl diphosphate. 1-Hydroxy-2-methyl-2-butenyl 4-diphosphate + 2 Reduced ferredoxin + 2 H+ <=> Isopentenyl diphosphate + 2 Oxidized ferredoxin + H2O (R05884, EC 1.17.7.4). Catalysed by 4-hydroxy-3-methylbut-2-en-1-yl diphosphate reductase: Bache_3311.
(8) Isopentenyl diphosphate <=> Dimethylallyl diphosphate. Reaction R01123. No gene is listed for this step.

## Pimeloyl-ACP biosynthesis, BioC-BioH pathway, malonyl-ACP => pimeloyl-ACP (module M00572, partly present)
(1) Malonyl-[acyl-carrier protein] <=> Malonyl-[acp] methyl ester. S-Adenosyl-L-methionine + Malonyl-[acyl-carrier protein] <=> S-Adenosyl-L-homocysteine + Malonyl-[acp] methyl ester (R09543, EC 2.1.1.197). Catalysed by malonyl-CoA O-methyltransferase: Bache_2091.
(2) Malonyl-[acp] methyl ester <=> 3-Ketoglutaryl-[acp] methyl ester. Malonyl-[acp] methyl ester + Malonyl-[acyl-carrier protein] <=> 3-Ketoglutaryl-[acp] methyl ester + CO2 + Acyl-carrier protein (R10115, EC 2.3.1.179). Catalysed by 3-oxoacyl-[acyl-carrier-protein] synthase II: Bache_0554.
(3) 3-Ketoglutaryl-[acp] methyl ester <=> 3-Hydroxyglutaryl-[acp] methyl ester. 3-Ketoglutaryl-[acp] methyl ester + NADPH + H+ <=> 3-Hydroxyglutaryl-[acp] methyl ester + NADP+ (R10116, EC 1.1.1.100). Catalysed by 3-oxoacyl-[acyl-carrier protein] reductase: Bache_1116, Bache_2967.
(4) 3-Hydroxyglutaryl-[acp] methyl ester <=> Enoylglutaryl-[acp] methyl ester. Reaction R10117. No gene is listed for this step.
(5) Enoylglutaryl-[acp] methyl ester <=> Glutaryl-[acp] methyl ester. Enoylglutaryl-[acp] methyl ester + NADPH + H+ <=> Glutaryl-[acp] methyl ester + NADP+ (R10118, EC 1.3.1.10). Catalysed by enoyl-[acyl-carrier protein] reductase I: Bache_1332.
(6) Glutaryl-[acp] methyl ester <=> 3-Ketopimeloyl-[acp] methyl ester. Glutaryl-[acp] methyl ester + Malonyl-[acyl-carrier protein] <=> 3-Ketopimeloyl-[acp] methyl ester + CO2 + Acyl-carrier protein (R10119, EC 2.3.1.179). Catalysed by 3-oxoacyl-[acyl-carrier-protein] synthase II: Bache_0554.
(7) 3-Ketopimeloyl-[acp] methyl ester <=> 3-Hydroxypimeloyl-[acp] methyl ester. 3-Ketopimeloyl-[acp] methyl ester + NADPH + H+ <=> 3-Hydroxypimeloyl-[acp] methyl ester + NADP+ (R10120, EC 1.1.1.100). Catalysed by 3-oxoacyl-[acyl-carrier protein] reductase: Bache_1116, Bache_2967.
(8) 3-Hydroxypimeloyl-[acp] methyl ester <=> Enoylpimeloyl-[acp] methyl ester. Reaction R10121. No gene is listed for this step.
(9) Enoylpimeloyl-[acp] methyl ester <=> Pimeloyl-[acyl-carrier protein] methyl ester. Enoylpimeloyl-[acp] methyl ester + NADPH + H+ <=> Pimeloyl-[acyl-carrier protein] methyl ester + NADP+ (R10122, EC 1.3.1.10). Catalysed by enoyl-[acyl-carrier protein] reductase I: Bache_1332.
(10) Pimeloyl-[acyl-carrier protein] methyl ester <=> Pimeloyl-[acyl-carrier protein]. Pimeloyl-[acyl-carrier protein] methyl ester + H2O <=> Pimeloyl-[acyl-carrier protein] + Methanol (R09725, EC 3.1.1.85). Catalysed by pimeloyl-[acyl-carrier protein] methyl ester esterase: Bache_2092.

## Methionine biosynthesis, aspartate => homoserine => methionine (module M00017, partly present)
(1) L-Aspartate <=> 4-Phospho-L-aspartate. Reaction R00480 (Bache_1878, aspartate kinase), as in step 1 of module M00527.
(2) 4-Phospho-L-aspartate <=> L-Aspartate 4-semialdehyde. Reaction R02291 (Bache_0385), as in step 2 of module M00527.
(3) L-Aspartate 4-semialdehyde <=> L-Homoserine. L-Homoserine + NAD+ <=> L-Aspartate 4-semialdehyde + NADH + H+ (R01773, EC 1.1.1.3). Catalysed by bifunctional aspartokinase / homoserine dehydrogenase 1: aspartate kinase. Alternatively: L-Homoserine + NADP+ <=> L-Aspartate 4-semialdehyde + NADPH + H+ (R01775, EC 1.1.1.3). Catalysed by bifunctional aspartokinase / homoserine dehydrogenase 1: aspartate kinase.
(4) L-Homoserine <=> O-Succinyl-L-homoserine. Succinyl-CoA + L-Homoserine <=> CoA + O-Succinyl-L-homoserine (R01777, EC 2.3.1.46). Catalysed by homoserine O-succinyltransferase/O-acetyltransferase: Bache_1156.
(5) O-Succinyl-L-homoserine <=> L-Cystathionine. Reaction R03260. No gene is listed for this step.
(6) From the product of step 3: L-Homoserine <=> O-Phospho-L-homoserine. Reaction R01771. No gene is listed for this step.
(7) O-Phospho-L-homoserine <=> L-Cystathionine. Reaction R13363. No gene is listed for this step.
(8) L-Cystathionine <=> L-Homocysteine. L-Cystathionine + H2O <=> L-Homocysteine + Ammonia + Pyruvate (R01286, EC 4.4.1.13). Catalysed by cysteine-S-conjugate beta-lyase: Bache_3317.
(9) L-Homocysteine <=> L-Methionine. 5-Methyltetrahydrofolate + L-Homocysteine <=> Tetrahydrofolate + L-Methionine (R00946, EC 2.1.1.13). Catalysed by 5-methyltetrahydrofolate--homocysteine methyltransferase: Bache_3009.

## Thiamine biosynthesis, prokaryotes, AIR (+ DXP/tyrosine) => TMP/TPP (module M00127, partly present)
(1) Sulfur-carrier protein <=> Adenylyl-[sulfur-carrier protein]. Reaction R07459. No gene is listed for this step.
(2) Adenylyl-[sulfur-carrier protein] <=> Thiocarboxy-[sulfur-carrier protein]. Reaction R07461. No gene is listed for this step.
(3) New starting compound: L-Tyrosine <=> Iminoglycine. L-Tyrosine + S-Adenosyl-L-methionine + Reduced acceptor <=> Iminoglycine + 4-Cresol + 5'-Deoxyadenosine + L-Methionine + Acceptor (R10246, EC 4.1.99.19). Catalysed by 2-iminoacetate synthase: Bache_2147, Bache_2364.
(4) 1-Deoxy-D-xylulose 5-phosphate + Iminoglycine + Thiocarboxy-[sulfur-carrier protein] <=> 2-[(2R,5Z)-2-Carboxy-4-methylthiazol-5(2H)-ylidene]ethyl phosphate. 1-Deoxy-D-xylulose 5-phosphate + Iminoglycine + Thiocarboxy-[sulfur-carrier protein] <=> 2-[(2R,5Z)-2-Carboxy-4-methylthiazol-5(2H)-ylidene]ethyl phosphate + Sulfur-carrier protein + 2 H2O (R10247, EC 2.8.1.10). Catalysed by thiazole synthase: Bache_2362.
(5) 2-[(2R,5Z)-2-Carboxy-4-methylthiazol-5(2H)-ylidene]ethyl phosphate <=> 2-(2-Carboxy-4-methylthiazol-5-yl)ethyl phosphate. Reaction R09977. No gene is listed for this step.
(6) New starting compound: Aminoimidazole ribotide <=> 4-Amino-2-methyl-5-(phosphooxymethyl)pyrimidine. Aminoimidazole ribotide + S-Adenosyl-L-methionine <=> 4-Amino-2-methyl-5-(phosphooxymethyl)pyrimidine + 5'-Deoxyadenosine + L-Methionine + Formate + CO (R03472, EC 4.1.99.17). Catalysed by phosphomethylpyrimidine synthase: Bache_2363.
(7) 4-Amino-2-methyl-5-(phosphooxymethyl)pyrimidine <=> 4-Amino-5-hydroxymethyl-2-methylpyrimidine diphosphate. ATP + 4-Amino-2-methyl-5-(phosphooxymethyl)pyrimidine <=> ADP + 4-Amino-5-hydroxymethyl-2-methylpyrimidine diphosphate (R04509, EC 2.7.4.7). Catalysed by hydroxymethylpyrimidine/phosphomethylpyrimidine kinase: Bache_2367.
(8) 4-Amino-5-hydroxymethyl-2-methylpyrimidine diphosphate + 2-(2-Carboxy-4-methylthiazol-5-yl)ethyl phosphate <=> Thiamin monophosphate. 4-Amino-5-hydroxymethyl-2-methylpyrimidine diphosphate + 2-(2-Carboxy-4-methylthiazol-5-yl)ethyl phosphate <=> Thiamin monophosphate + Diphosphate + CO2 (R10712, EC 2.5.1.3). Catalysed by thiamine-phosphate pyrophosphorylase: Bache_2361, Bache_2366, Bache_2548.
(9) Thiamin monophosphate <=> Thiamin diphosphate. ATP + Thiamin monophosphate <=> ADP + Thiamin diphosphate (R00617, EC 2.7.4.16). Catalysed by thiamine-monophosphate kinase: Bache_3177.

## Menaquinone biosynthesis, chorismate (+ polyprenyl-PP) => menaquinol (module M00116, partly present)
(1) Chorismate <=> Isochorismate (R01717, EC 5.4.4.2). Catalysed by isochorismate synthase: Bache_2745.
(2) Isochorismate <=> 2-Succinyl-5-enolpyruvyl-6-hydroxy-3-cyclohexene-1-carboxylate. Isochorismate + 2-Oxoglutarate <=> 2-Succinyl-5-enolpyruvyl-6-hydroxy-3-cyclohexene-1-carboxylate + CO2 (R08165, EC 2.2.1.9). Catalysed by 2-succinyl-5-enolpyruvyl-6-hydroxy-3-cyclohexene-1-carboxylate synthase: Bache_2744.
(3) 2-Succinyl-5-enolpyruvyl-6-hydroxy-3-cyclohexene-1-carboxylate <=> (1R,6R)-6-Hydroxy-2-succinylcyclohexa-2,4-diene-1-carboxylate. Reaction R08166. No gene is listed for this step.
(4) (1R,6R)-6-Hydroxy-2-succinylcyclohexa-2,4-diene-1-carboxylate <=> 2-Succinylbenzoate. Reaction R04031. No gene is listed for this step.
(5) 2-Succinylbenzoate <=> 2-Succinylbenzoyl-CoA. ATP + 2-Succinylbenzoate + CoA <=> AMP + Diphosphate + 2-Succinylbenzoyl-CoA (R04030, EC 6.2.1.26). Catalysed by o-succinylbenzoate---CoA ligase: Bache_2741.
(6) 2-Succinylbenzoyl-CoA <=> 1,4-Dihydroxy-2-naphthoyl-CoA. 2-Succinylbenzoyl-CoA <=> 1,4-Dihydroxy-2-naphthoyl-CoA + H2O (R07263, EC 4.1.3.36). Catalysed by naphthoate synthase: Bache_2743.
(7) 1,4-Dihydroxy-2-naphthoyl-CoA <=> 1,4-Dihydroxy-2-naphthoate. Reaction R07262. No gene is listed for this step.
(8) 1,4-Dihydroxy-2-naphthoate + all-trans-Polyprenyl diphosphate <=> Demethylmenaquinol. all-trans-Polyprenyl diphosphate + 1,4-Dihydroxy-2-naphthoate <=> Demethylmenaquinol + Diphosphate + CO2 (R10757, EC 2.5.1.74). Catalysed by 1,4-dihydroxy-2-naphthoate polyprenyltransferase: Bache_3267.
(9) Demethylmenaquinol <=> Menaquinol. Demethylmenaquinol + S-Adenosyl-L-methionine <=> Menaquinol + S-Adenosyl-L-homocysteine (R09736, EC 2.1.1.163). Catalysed by demethylmenaquinone methyltransferase / 2-methoxy-6-polyprenyl-1,4-benzoquinol methylase: Bache_1415.

## Arginine biosynthesis, glutamate => acetylcitrulline => arginine (module M00845, partly present)
(1) L-Glutamate <=> N-Acetyl-L-glutamate. Reaction R00259. No gene is listed for this step.
(2) N-Acetyl-L-glutamate <=> N-Acetyl-L-glutamate 5-phosphate. ATP + N-Acetyl-L-glutamate <=> ADP + N-Acetyl-L-glutamate 5-phosphate (R02649, EC 2.7.2.8). Catalysed by acetylglutamate kinase: Bache_0529.
(3) N-Acetyl-L-glutamate 5-phosphate <=> N-Acetyl-L-glutamate 5-semialdehyde. N-Acetyl-L-glutamate 5-semialdehyde + Orthophosphate + NADP+ <=> N-Acetyl-L-glutamate 5-phosphate + NADPH + H+ (R03443, EC 1.2.1.38). Catalysed by N-acetyl-gamma-glutamyl-phosphate reductase: Bache_0282.
(4) N-Acetyl-L-glutamate 5-semialdehyde <=> N-Acetylornithine. N-Acetylornithine + 2-Oxoglutarate <=> N-Acetyl-L-glutamate 5-semialdehyde + L-Glutamate (R02283, EC 2.6.1.11). Catalysed by acetylornithine/N-succinyldiaminopimelate aminotransferase: Bache_0283.
(5) N-Acetylornithine + Carbamoyl phosphate <=> N-Acetyl-L-citrulline. Reaction R07245. No gene is listed for this step.
(6) N-Acetyl-L-citrulline <=> L-Citrulline. N-Acetyl-L-citrulline + H2O <=> Acetate + L-Citrulline (R09107, EC 3.5.1.16). Catalysed by acetylornithine deacetylase: Bache_0455.
(7) L-Citrulline + L-Aspartate <=> N-(L-Arginino)succinate. ATP + L-Citrulline + L-Aspartate <=> AMP + Diphosphate + N-(L-Arginino)succinate (R01954, EC 6.3.4.5). Catalysed by argininosuccinate synthase: Bache_0280.
(8) N-(L-Arginino)succinate <=> L-Arginine + Fumarate. N-(L-Arginino)succinate <=> Fumarate + L-Arginine (R01086, EC 4.3.2.1). Catalysed by argininosuccinate lyase: Bache_0315.

## Shikimate pathway, phosphoenolpyruvate + erythrose-4P => chorismate (module M00022, partly present)
(1) Phosphoenolpyruvate + D-Erythrose 4-phosphate <=> 2-Dehydro-3-deoxy-D-arabino-heptonate 7-phosphate. Reaction R01826. No gene is listed for this step.
(2) 2-Dehydro-3-deoxy-D-arabino-heptonate 7-phosphate <=> 3-Dehydroquinate. 2-Dehydro-3-deoxy-D-arabino-heptonate 7-phosphate <=> 3-Dehydroquinate + Orthophosphate (R03083, EC 4.2.3.4). Catalysed by 3-dehydroquinate synthase: Bache_1234.
(3) 3-Dehydroquinate <=> 3-Dehydroshikimate. 3-Dehydroquinate <=> 3-Dehydroshikimate + H2O (R03084, EC 4.2.1.10). Catalysed by 3-dehydroquinate dehydratase II: Bache_0877.
(4) 3-Dehydroshikimate <=> Shikimate. Reaction R02413. No gene is listed for this step.
(5) Shikimate <=> Shikimate 3-phosphate. ATP + Shikimate <=> ADP + Shikimate 3-phosphate (R02412, EC 2.7.1.71). Catalysed by shikimate kinase: Bache_0531.
(6) Shikimate 3-phosphate <=> 5-O-(1-Carboxyvinyl)-3-phosphoshikimate. Phosphoenolpyruvate + Shikimate 3-phosphate <=> Orthophosphate + 5-O-(1-Carboxyvinyl)-3-phosphoshikimate (R03460, EC 2.5.1.19). Catalysed by 3-phosphoshikimate 1-carboxyvinyltransferase: Bache_1226.
(7) 5-O-(1-Carboxyvinyl)-3-phosphoshikimate <=> Chorismate. 5-O-(1-Carboxyvinyl)-3-phosphoshikimate <=> Chorismate + Orthophosphate (R01714, EC 4.2.3.5). Catalysed by chorismate synthase: Bache_3328.

## Methylcitrate cycle (module M00982, partly present)
(1) Oxaloacetate + Propanoyl-CoA <=> 2-Methylcitrate. 2-Methylcitrate + CoA <=> Propanoyl-CoA + Oxaloacetate + H2O (R00931, EC 2.3.3.5). Catalysed by 2-methylcitrate synthase: Bache_3313.
(2) 2-Methylcitrate <=> 2-Methyl-trans-aconitate. Reaction R11263. No gene is listed for this step.
(3) 2-Methyl-trans-aconitate <=> (Z)-But-2-ene-1,2,3-tricarboxylate. Reaction R11264. No gene is listed for this step.
(4) (Z)-But-2-ene-1,2,3-tricarboxylate <=> (2S,3R)-3-Hydroxybutane-1,2,3-tricarboxylate. (2S,3R)-3-Hydroxybutane-1,2,3-tricarboxylate <=> (Z)-But-2-ene-1,2,3-tricarboxylate + H2O (R04425, EC 4.2.1.99). Catalysed by aconitate hydratase A / 2-methylisocitrate dehydratase: Bache_3315.
(5) (2S,3R)-3-Hydroxybutane-1,2,3-tricarboxylate <=> Succinate. Reaction R00409. No gene is listed for this step.
(6) Succinate <=> Fumarate. Reaction R02164 (Bache_0806, Bache_0805, Bache_0807), as in step 8 of module M00009.
(7) Fumarate <=> (S)-Malate. Reaction R01082 (Bache_1195), as in step 9 of module M00009.
(8) (S)-Malate <=> Oxaloacetate. Reaction R00342 (Bache_0106, Bache_0270), as in step 10 of module M00009.

## Guanine ribonucleotide biosynthesis, IMP => GDP,GTP (module M00050, partly present)
(1) IMP <=> Xanthosine 5'-phosphate. IMP + NAD+ + H2O <=> Xanthosine 5'-phosphate + NADH + H+ (R01130, EC 1.1.1.205). Catalysed by IMP dehydrogenase: Bache_0193.
(2) Xanthosine 5'-phosphate <=> GMP. ATP + Xanthosine 5'-phosphate + Ammonia <=> AMP + Diphosphate + GMP (R01230, EC 6.3.5.2). Catalysed by GMP synthase (glutamine-hydrolysing): Bache_1451. Alternatively: ATP + Xanthosine 5'-phosphate + L-Glutamine + H2O <=> AMP + Diphosphate + GMP + L-Glutamate (R01231, EC 6.3.5.2). Catalysed by GMP synthase (glutamine-hydrolysing): Bache_1451.
(3) GMP <=> GDP. ATP + GMP <=> ADP + GDP (R00332, EC 2.7.4.8). Catalysed by guanylate kinase: Bache_3212.
(4) GDP <=> GTP. Reaction R00330. No gene is listed for this step.

## Deoxyribonucleotide biosynthesis, ADP/GDP/CDP/UDP => dATP/dGTP/dCTP/dUTP (module M00053, partly present)
(1) ADP <=> dADP. dADP + Thioredoxin disulfide + H2O <=> Thioredoxin + ADP (R02017, EC 1.17.4.1). Catalysed by ribonucleoside-diphosphate reductase alpha chain: Bache_0003, Bache_2351; ribonucleoside-diphosphate reductase beta chain: Bache_2352.
(2) dADP <=> dATP. Reaction R01137. No gene is listed for this step.
(3) New starting compound: GDP <=> dGDP. dGDP + Thioredoxin disulfide + H2O <=> GDP + Thioredoxin (R02019, EC 1.17.4.1). Catalysed by ribonucleoside-diphosphate reductase alpha chain: Bache_0003, Bache_2351; ribonucleoside-diphosphate reductase beta chain: Bache_2352.
(4) dGDP <=> dGTP. Reaction R01857. No gene is listed for this step.
(5) New starting compound: CDP <=> dCDP. dCDP + Thioredoxin disulfide + H2O <=> Thioredoxin + CDP (R02024, EC 1.17.4.1). Catalysed by ribonucleoside-diphosphate reductase alpha chain: Bache_0003, Bache_2351; ribonucleoside-diphosphate reductase beta chain: Bache_2352.
(6) dCDP <=> dCTP. Reaction R02326. No gene is listed for this step.
(7) New starting compound: UDP <=> dUDP. dUDP + Thioredoxin disulfide + H2O <=> Thioredoxin + UDP (R02018, EC 1.17.4.1). Catalysed by ribonucleoside-diphosphate reductase alpha chain: Bache_0003, Bache_2351; ribonucleoside-diphosphate reductase beta chain: Bache_2352.
(8) dUDP <=> dUTP. Reaction R02331. No gene is listed for this step.

## Glucuronate degradation, glucuronate => pyruvate + glyceraldehyde-3P (module M00061, partly present)
(1) D-Glucuronate <=> D-Fructuronate (R01482, EC 5.3.1.12). Catalysed by glucuronate isomerase: Bache_2336.
(2) D-Fructuronate <=> D-Mannonate. Reaction R02454. No gene is listed for this step.
(3) D-Mannonate <=> 2-Dehydro-3-deoxy-D-gluconate. D-Mannonate <=> 2-Dehydro-3-deoxy-D-gluconate + H2O (R05606, EC 4.2.1.8). Catalysed by mannonate dehydratase: Bache_0605.
(4) 2-Dehydro-3-deoxy-D-gluconate <=> 2-Dehydro-3-deoxy-6-phospho-D-gluconate. ATP + 2-Dehydro-3-deoxy-D-gluconate <=> ADP + 2-Dehydro-3-deoxy-6-phospho-D-gluconate (R01541, EC 2.7.1.45). Catalysed by 2-dehydro-3-deoxygluconokinase: Bache_2035.
(5) 2-Dehydro-3-deoxy-6-phospho-D-gluconate <=> Pyruvate + D-Glyceraldehyde 3-phosphate. 2-Dehydro-3-deoxy-6-phospho-D-gluconate <=> D-Glyceraldehyde 3-phosphate + Pyruvate (R05605, EC 4.1.2.14). Catalysed by 2-dehydro-3-deoxyphosphogluconate aldolase / (4S)-4-hydroxy-2-oxoglutarate aldolase: Bache_2036.

## Fatty acid biosynthesis, initiation (module M00082, partly present)
(1) Acetyl-CoA <=> Malonyl-CoA. ATP + Acetyl-CoA + HCO3- <=> ADP + Orthophosphate + Malonyl-CoA (R00742, EC 6.4.1.2). Catalysed by acetyl-CoA carboxylase, biotin carboxylase subunit: Bache_2227.
(2) Malonyl-CoA <=> Malonyl-[acyl-carrier protein]. Malonyl-CoA + Acyl-carrier protein <=> CoA + Malonyl-[acyl-carrier protein] (R01626, EC 2.3.1.39). Catalysed by [acyl-carrier-protein] S-malonyltransferase: Bache_2358.
(3) From the substrate of step 1: Acetyl-CoA <=> Acetyl-[acyl-carrier protein]. Reaction R01624. No gene is listed for this step.
(4) Acetyl-[acyl-carrier protein] + Malonyl-[acyl-carrier protein] <=> Acetoacetyl-[acp]. Reaction R04355 (Bache_0554), as in step 1 of module M00083.
Alternative to steps 3-4: Acetyl-CoA + Malonyl-[acyl-carrier protein] <=> Acetoacetyl-[acp]. Acetyl-CoA + Malonyl-[acyl-carrier protein] <=> Acetoacetyl-[acp] + CoA + CO2 (R10707, EC 2.3.1.180). Catalysed by 3-oxoacyl-[acyl-carrier-protein] synthase III: Bache_0205, Bache_1604, Bache_2968.

## Adenine ribonucleotide degradation, AMP => Urate (module M00958, partly present)
(1) AMP <=> IMP. Reaction R00181. No gene is listed for this step.
(2) IMP <=> Inosine. IMP + H2O <=> Inosine + Orthophosphate (R01126, EC 3.1.3.5). Catalysed by 5'-nucleotidase: Bache_0246; 5'/3'-nucleotidase: 5'-nucleotidase (Bache_1253).
(3) From the substrate of step 1: AMP <=> Adenosine. AMP + H2O <=> Adenosine + Orthophosphate (R00183, EC 3.1.3.5). Catalysed by 5'-nucleotidase: Bache_0246; 5'/3'-nucleotidase: 5'-nucleotidase.
(4) Adenosine <=> Inosine. Adenosine + H2O <=> Inosine + Ammonia (R01560, EC 3.5.4.4). Catalysed by purine-nucleoside/S-methyl-5'-thioadenosine phosphorylase / adenosine deaminase: Bache_1422.
